UMP biosynthesis I in an organism or community that the file does not name
Subsystem of HB (cumbof/muODE), a genome-scale metabolic model of an organism or community that the file does not name. It holds 8 reactions and 8 genes.

1. hydrogen-carbonate:L-glutamine amido-ligase (ADP-forming, carbamate-phosphorylating), EC 6.3.5.5
   H2O + 2 ATP + L-Glutamine + H2CO3 -> Phosphate + 2 H+ + 2 ADP + L-Glutamate + Carbamoylphosphate  (cytosol)
   Genes: (DS996850_1_48 or DS996850_1_55) and (DS996850_1_49 or DS996850_1_56)
   KEGG R00575; MetaNetX MNXR96485

2. Carbamoyl-phosphate:L-aspartate carbamoyltransferase, EC 2.1.3.2
   Carbamoylphosphate + L-Aspartate <-> Phosphate + H+ + N-Carbamoyl-L-aspartate  (cytosol)
   Genes: DS996850_1_58
   KEGG R01397; MetaNetX MNXR96080

3. (S)-Dihydroorotate amidohydrolase, EC 3.5.2.3
   H2O + S-Dihydroorotate <-> H+ + N-Carbamoyl-L-aspartate  (cytosol)
   Genes: DS996850_1_57
   KEGG R01993; MetaNetX MNXR97428

4. rxn07456, EC 6.3.5.5
   2 ATP + NH3 + H2CO3 -> Phosphate + 2 H+ + 2 ADP + Carbamoylphosphate  (cytosol)
   Genes: (DS996850_1_48 or DS996850_1_55) and (DS996850_1_49 or DS996850_1_56)
   KEGG R07641; MetaNetX MNXR96486

5. (S)-dihydroorotate:quinone oxidoreductase, EC 1.3.98.1
   S-Dihydroorotate + Ubiquinone-8 -> Orotate + Ubiquinol-8  (cytosol)

6. Orotidine-5'-phosphate:diphosphate phospho-alpha-D-ribosyl-transferase, EC 2.4.2.10
   PRPP + Orotate -> PPi + H+ + Orotidylic acid  (cytosol)
   Genes: DS996843_1_212
   KEGG R01870; MetaNetX MNXR102231

7. orotidine-5'-phosphate carboxy-lyase (UMP-forming), EC 4.1.1.23
   H+ + Orotidylic acid -> CO2 + UMP  (cytosol)
   Genes: DS996850_1_52
   KEGG R00965; MetaNetX MNXR102190

8. 5-fluorouridine monophosphate:diphosphate phospho-alpha-D-ribosyl-transferase, EC 2.4.2.10
   PRPP + 5-FU -> PPi + 5-Fluorouridine monophosphate  (cytosol)
   Genes: DS996843_1_212
   KEGG R08231; MetaNetX MNXR95071